One subsystem of bin22.fa_assembly.RAST.mdl (vicru93/Community-scale-metabolic-modelling-in-AD), a genome-scale metabolic model of an organism or community that the file does not name: 10 reactions and 17 genes.
The model file names no subsystems; reactions are grouped by the subsystem or pathway that their identifiers have in BiGG, VMH, KEGG or MetaCyc, so a group may be only a fragment of its pathway.

reaction | equation | compartment | EC | gene rule | PMID
5-methyltetrahydrofolate:NADP+ oxidoreductase | NADP + 5-Methyltetrahydrofolate <-> NADPH + H+ + 5-10-Methylenetetrahydrofolate | cytosol | 1.5.1.20 | bin22.fa_assembly.RAST.CDS.2499 and bin22.fa_assembly.RAST.CDS.2499_mRNA | -
5,10-methylenetetrahydrofolate:NADP+ oxidoreductase | NADP + 5-10-Methylenetetrahydrofolate <-> NADPH + 5-10-Methenyltetrahydrofolate | cytosol | 1.5.1.5 | bin22.fa_assembly.RAST.CDS.1005 | -
5,10-Methenyltetrahydrofolate 5-hydrolase(decyclizing) | H2O + 5-10-Methenyltetrahydrofolate <-> H+ + 10-Formyltetrahydrofolate | cytosol | 3.5.4.9 | bin22.fa_assembly.RAST.CDS.1005 | -
rxn03005 | 2 H+ + Tetrahydrofolate + N-Formyl-GAR <-> H2O + 5-10-Methenyltetrahydrofolate + GAR | cytosol | 2.1.2.2 | bin22.fa_assembly.RAST.CDS.2105_mRNA and bin22.fa_assembly.RAST.CDS.330_mRNA and bin22.fa_assembly.RAST.CDS.330 and bin22.fa_assembly.RAST.CDS.2105 | -
S-Aminomethyldihydrolipoylprotein:(6S)-tetrahydrofolate aminomethyltransferase (ammonia-forming) | H2O + 5-10-Methenyltetrahydrofolate <-> H+ + 5-Formyltetrahydrofolate | cytosol | 2.1.2.10 | bin22.fa_assembly.RAST.CDS.1333 and bin22.fa_assembly.RAST.CDS.220_mRNA and bin22.fa_assembly.RAST.CDS.1333_mRNA and bin22.fa_assembly.RAST.CDS.220 | -
5-Formyltetrahydrofolate cyclo-ligase (ADP-forming) | ATP + 5-Formyltetrahydrofolate -> ADP + Phosphate + 5-10-Methenyltetrahydrofolate | cytosol | 6.3.3.2 | bin22.fa_assembly.RAST.CDS.1460_mRNA and bin22.fa_assembly.RAST.CDS.1460 | -
5-methyltetrahydrofolate:NAD+ oxidoreductase | NAD + 5-Methyltetrahydrofolate <-> NADH + H+ + 5-10-Methylenetetrahydrofolate | cytosol | 1.5.1.20 | bin22.fa_assembly.RAST.CDS.2499 and bin22.fa_assembly.RAST.CDS.2499_mRNA | -
Formate:tetrahydrofolate ligase (ADP-forming) | ATP + Formate + Tetrahydrofolate -> ADP + Phosphate + 10-Formyltetrahydrofolate | cytosol | 6.3.4.3 | bin22.fa_assembly.RAST.CDS.1636_mRNA and bin22.fa_assembly.RAST.CDS.1636 | -
5,6,7,8-Tetrahydrofolate:NADP+ oxidoreductase | NADP + Tetrahydrofolate <-> NADPH + H+ + Dihydrofolate | cytosol | 1.5.1.3 | bin22.fa_assembly.RAST.CDS.1755_mRNA and bin22.fa_assembly.RAST.CDS.1755 | -
Dihydrofolate:NADP+ oxidoreductase | NADP + Dihydrofolate <-> NADPH + H+ + Folate | cytosol | 1.5.1.3 | bin22.fa_assembly.RAST.CDS.1755_mRNA and bin22.fa_assembly.RAST.CDS.1755 | -

Genes: bin22.fa_assembly.RAST.CDS.2499, bin22.fa_assembly.RAST.CDS.2499_mRNA, bin22.fa_assembly.RAST.CDS.1005, bin22.fa_assembly.RAST.CDS.1460_mRNA, bin22.fa_assembly.RAST.CDS.1460, bin22.fa_assembly.RAST.CDS.1636_mRNA, bin22.fa_assembly.RAST.CDS.1636, bin22.fa_assembly.RAST.CDS.2105_mRNA, bin22.fa_assembly.RAST.CDS.330_mRNA, bin22.fa_assembly.RAST.CDS.330, bin22.fa_assembly.RAST.CDS.2105, bin22.fa_assembly.RAST.CDS.1333, bin22.fa_assembly.RAST.CDS.220_mRNA, bin22.fa_assembly.RAST.CDS.1333_mRNA, bin22.fa_assembly.RAST.CDS.220, bin22.fa_assembly.RAST.CDS.1755_mRNA, bin22.fa_assembly.RAST.CDS.1755

Subsystem: One carbon pool by folate